One subsystem of SRR9222338.asm1 (Gibbons-Lab/2021_microbiome_course_data), a genome-scale metabolic model of an organism or community that the file does not name: 111 reactions and 17 genes.
The model file names no subsystems; reactions are grouped by the subsystem or pathway that their identifiers have in BiGG, VMH, KEGG or MetaCyc, so a group may be only a fragment of its pathway.

- 2-Acyl-sn-glycero-3-phosphoethanolamine (n-C12:0) + ATP + Dodecanoate (n-C12:0) → AMP + Phosphatidylethanolamine (didodecanoyl, n-C12:0) + Diphosphate in the cytosol. 2-acyl-glycerophospho-ethanolamine acyltransferase (n-C12:0), encoded by k79_779_7.
- 2-Acyl-sn-glycero-3-phosphoethanolamine (n-C14:0) + ATP + Tetradecanoate (n-C14:0) → AMP + Phosphatidylethanolamine (ditetradecanoyl, n-C14:0) + Diphosphate in the cytosol. 2-acyl-glycerophospho-ethanolamine acyltransferase (n-C14:0), encoded by k79_779_7.
- 2-Acyl-sn-glycero-3-phosphoethanolamine (n-C16:0) + ATP + Hexadecanoate (n-C16:0) → AMP + Phosphatidylethanolamine (dihexadecanoyl, n-C16:0) + Diphosphate in the cytosol. 2-acyl-glycerophospho-ethanolamine acyltransferase (n-C16:0) (EC 2.3.1.40), encoded by k79_779_7.
- 2-Acyl-sn-glycero-3-phosphoethanolamine (n-C18:0) + ATP + Octadecanoate (n-C18:0) → AMP + Phosphatidylethanolamine (dioctadecanoyl, n-C18:0) + Diphosphate in the cytosol. 2-acyl-glycerophospho-ethanolamine acyltransferase (n-C18:0) (EC 2.3.1.40), encoded by k79_779_7.
- 2-Acyl-sn-glycero-3-phosphoethanolamine (n-C18:1) + ATP + Octadecenoate (n-C18:1) → AMP + Phosphatidylethanolamine (dioctadec-11-enoyl, n-C18:1) + Diphosphate in the cytosol. 2-acyl-glycerophospho-ethanolamine acyltransferase (n-C18:1), encoded by k79_779_7.
- 2-Acyl-sn-glycero-3-phosphoglycerol (n-C12:0) + ATP + Dodecanoate (n-C12:0) → AMP + Phosphatidylglycerol (didodecanoyl, n-C12:0) + Diphosphate in the cytosol. 2-acyl-glycerophospho-glycerol acyltransferase (n-C12:0), encoded by k79_779_7.
- 2-Acyl-sn-glycero-3-phosphoglycerol (n-C14:0) + ATP + Tetradecanoate (n-C14:0) → AMP + Phosphatidylglycerol (ditetradecanoyl, n-C14:0) + Diphosphate in the cytosol. 2-acyl-glycerophospho-glycerol acyltransferase (n-C14:0), encoded by k79_779_7.
- 2-Acyl-sn-glycero-3-phosphoglycerol (n-C16:0) + ATP + Hexadecanoate (n-C16:0) → AMP + Phosphatidylglycerol (dihexadecanoyl, n-C16:0) + Diphosphate in the cytosol. 2-acyl-glycerophospho-glycerol acyltransferase (n-C16:0), encoded by k79_779_7.
- 2 Phosphatidylglycerol (dihexadecanoyl, n-C16:0) ⇌ Cardiolipin (tetrahexadecanoyl, n-C16:0) + Glycerol in the cytosol. Cardiolipin synthase (n-C16:0), encoded by k79_629_193.
- CDP-1,2-dihexadecanoylglycerol + Phosphatidylglycerol (dihexadecanoyl, n-C16:0) ⇌ Cardiolipin (tetrahexadecanoyl, n-C16:0) + CMP + H+ in the cytosol. CLS, no gene assigned.
- 2-Acyl-sn-glycero-3-phosphoglycerol (n-C18:0) + ATP + Octadecanoate (n-C18:0) → AMP + Phosphatidylglycerol (dioctadecanoyl, n-C18:0) + Diphosphate in the cytosol. 2-acyl-glycerophospho-glycerol acyltransferase (n-C18:0), encoded by k79_779_7.
- 2-Acyl-sn-glycero-3-phosphoglycerol (n-C18:1) + ATP + Octadecenoate (n-C18:1) → AMP + Phosphatidylglycerol (dioctadec-11-enoyl, n-C18:1) + Diphosphate in the cytosol. 2-acyl-glycerophospho-glycerol acyltransferase (n-C18:1), encoded by k79_779_7.
- Dodecanoyl-ACP (n-C12:0ACP) + H+ + Phosphate → Acyl carrier protein + Dodecanoly-phosphate (n-C12:0) in the cytosol. Acyl-(acyl carrier protein):phosphate acyltransferase (C12:0), encoded by k79_4324_38.
- Dodecanoly-phosphate (n-C12:0) + Glycerol 3-phosphate → 1-dodecanoyl-sn-glycerol 3-phosphate + H+ + Phosphate in the cytosol. Acyl-phosphate:glycerol-3-phosphate acyltransferase (C12:0), no gene assigned.
- 1-dodecanoyl-sn-glycerol 3-phosphate + Dodecanoyl-ACP (n-C12:0ACP) → Acyl carrier protein + 1,2-didodecanoyl-sn-glycerol 3-phosphate in the cytosol. 1-tetradecanoyl-sn-glycerol 3-phosphate O-acyltransferase (n-C12:0) (EC 2.3.1.51), no gene assigned.
- CTP + H+ + 1,2-didodecanoyl-sn-glycerol 3-phosphate → CDP-1,2-didodecanoylglycerol + Diphosphate in the cytosol. CDP-diacylglycerol synthetase (n-C12:0) (EC 2.7.7.41), encoded by k79_111_160.
- CDP-1,2-didodecanoylglycerol + Glycerol 3-phosphate → CMP + H+ + Phosphatidylglycerophosphate (didodecanoyl, n-C12:0) in the cytosol. Phosphatidylglycerol synthase (n-C12:0) (EC 2.7.8.5), no gene assigned.
- CDP-1,2-didodecanoylglycerol + L-Serine → CMP + H+ + Phosphatidylserine (didodecanoyl, n-C12:0) in the cytosol. Phosphatidylserine syntase (n-C12:0) (EC 2.7.8.8), encoded by k79_2017_12.
- H+ + Phosphatidylserine (didodecanoyl, n-C12:0) → CO2 + Phosphatidylethanolamine (didodecanoyl, n-C12:0) in the cytosol. Phosphatidylserine decarboxylase (n-C12:0) (EC 4.1.1.65), encoded by k79_111_161.
- H+ + Phosphate + Cis-tetradec-7-enoyl-[acyl-carrier protein] (n-C14:1) → Acyl carrier protein + Tetradecanoyl-phosphate (n-C14:1) in the cytosol. Acyl-(acyl carrier protein):phosphate acyltransferase (C14:1), encoded by k79_4324_38.
- H2O + Tetradecanoyl-phosphate (n-C14:1) → 2 H+ + Phosphate + Tetradecenoate (n-C14:1) in the cytosol. Acylphosphatase (C14:1), no gene assigned.
- 2-Acyl-sn-glycero-3-phosphoethanolamine (n-C14:1) + ATP + Tetradecenoate (n-C14:1) → AMP + Phosphatidylethanolamine (ditetradec-7-enoyl, n-C14:1) + Diphosphate in the cytosol. 2-acyl-glycerophospho-ethanolamine acyltransferase (n-C14:1), encoded by k79_779_7.
- 2-Acyl-sn-glycero-3-phosphoglycerol (n-C14:1) + ATP + Tetradecenoate (n-C14:1) → AMP + Phosphatidylglycerol (ditetradec-7-enoyl, n-C14:1) + Diphosphate in the cytosol. 2-acyl-glycerophospho-glycerol acyltransferase (n-C14:1), encoded by k79_779_7.
- H+ + Cis-hexadec-9-enoyl-[acyl-carrier protein] (n-C16:1) + Phosphate → Acyl carrier protein + Hexadecanoyl-phosphate (n-C16:1) in the cytosol. Acyl-(acyl carrier protein):phosphate acyltransferase (C16:1), encoded by k79_4324_38.
- H2O + Hexadecanoyl-phosphate (n-C16:1) → 2 H+ + Hexadecenoate (n-C16:1) + Phosphate in the cytosol. Acylphosphatase (C16:1), no gene assigned.
- 2-Acyl-sn-glycero-3-phosphoethanolamine (n-C16:1) + ATP + Hexadecenoate (n-C16:1) → AMP + Phosphatidylethanolamine (dihexadec-9enoyl, n-C16:1) + Diphosphate in the cytosol. 2-acyl-glycerophospho-ethanolamine acyltransferase (n-C16:1), encoded by k79_779_7.
- 2-Acyl-sn-glycero-3-phosphoglycerol (n-C16:1) + ATP + Hexadecenoate (n-C16:1) → AMP + Phosphatidylglycerol (dihexadec-9-enoyl, n-C16:1) + Diphosphate in the cytosol. 2-acyl-glycerophospho-glycerol acyltransferase (n-C16:1), encoded by k79_779_7.
- Acetol cytosol + H+ + Nicotinamide adenine dinucleotide - reduced → (R)-Propane-1,2-diol + Nicotinamide adenine dinucleotide in the cytosol. Aldose reductase (acetol), encoded by k79_1765_2.
- 1,2-Diacyl-sn-glycerol (ditetradecanoyl, n-C14:0) + ATP → ADP + H+ + 1,2-ditetradecanoyl-sn-glycerol 3-phosphate in the cytosol. Diacylglycerol kinase (n-C14:0), no gene assigned.
- CTP + H+ + 1,2-ditetradecanoyl-sn-glycerol 3-phosphate → CDP-1,2-ditetradecanoylglycerol + Diphosphate in the cytosol. CDP-diacylglycerol synthetase (n-C14:0) (EC 2.7.7.41), encoded by k79_111_160.
- CDP-1,2-ditetradecanoylglycerol + Glycerol 3-phosphate → CMP + H+ + Phosphatidylglycerophosphate (ditetradecanoyl, n-C14:0) in the cytosol. Phosphatidylglycerol synthase (n-C14:0), no gene assigned.
- 1,2-Diacyl-sn-glycerol (ditetradec-7-enoyl, n-C14:1) + ATP → ADP + H+ + 1,2-ditetradec-7-enoyl-sn-glycerol 3-phosphate in the cytosol. Diacylglycerol kinase (n-C14:1), no gene assigned.
- CTP + H+ + 1,2-ditetradec-7-enoyl-sn-glycerol 3-phosphate → CDP-1,2-ditetradec-7-enoylglycerol + Diphosphate in the cytosol. CDP-diacylglycerol synthetase (n-C14:1) (EC 2.7.7.41), encoded by k79_111_160.
- CDP-1,2-ditetradec-7-enoylglycerol + Glycerol 3-phosphate → CMP + H+ + Phosphatidylglycerophosphate (ditetradec-7-enoyl, n-C14:1) in the cytosol. Phosphatidylglycerol synthase (n-C14:1), no gene assigned.
- CDP-1,2-ditetradec-7-enoylglycerol + L-Serine → CMP + H+ + Phosphatidylserine (ditetradec-7-enoyl, n-C14:1) in the cytosol. Phosphatidylserine syntase (n-C14:1), encoded by k79_2017_12.
- H+ + Phosphatidylserine (ditetradec-7-enoyl, n-C14:1) → CO2 + Phosphatidylethanolamine (ditetradec-7-enoyl, n-C14:1) in the cytosol. Phosphatidylserine decarboxylase (n-C14:1), encoded by k79_111_161.
- 1,2-Diacyl-sn-glycerol (dihexadecanoyl, n-C16:0) + ATP → ADP + H+ + 1,2-dihexadecanoyl-sn-glycerol 3-phosphate in the cytosol. Diacylglycerol kinase (n-C16:0) (EC 2.7.1.107), no gene assigned.
- CTP + H+ + 1,2-dihexadecanoyl-sn-glycerol 3-phosphate → CDP-1,2-dihexadecanoylglycerol + Diphosphate in the cytosol. CDP-diacylglycerol synthetase (n-C16:0) (EC 2.7.7.41), encoded by k79_111_160.
- CDP-1,2-dihexadecanoylglycerol + Glycerol 3-phosphate → CMP + H+ + Phosphatidylglycerophosphate (dihexadecanoyl, n-C16:0) in the cytosol. Phosphatidylglycerol synthase (n-C16:0) (EC 2.7.8.5), no gene assigned.
- H2O + Phosphatidylglycerophosphate (dihexadecanoyl, n-C16:0) → Phosphatidylglycerol (dihexadecanoyl, n-C16:0) + Phosphate in the cytosol. Phosphatidylglycerol phosphate phosphatase (n-C16:0) (EC 3.1.3.27), encoded by k79_4105_6.
- 1,2-Diacyl-sn-glycerol (dihexadec-9-enoyl, n-C16:1) + ATP → ADP + H+ + 1,2-dihexadec-9-enoyl-sn-glycerol 3-phosphate in the cytosol. Diacylglycerol kinase (n-C16:1), no gene assigned.
- CTP + H+ + 1,2-dihexadec-9-enoyl-sn-glycerol 3-phosphate → CDP-1,2-dihexadec-9-enoylglycerol + Diphosphate in the cytosol. CDP-diacylglycerol synthetase (n-C16:1) (EC 2.7.7.41), encoded by k79_111_160.
- CDP-1,2-dihexadec-9-enoylglycerol + Glycerol 3-phosphate → CMP + H+ + Phosphatidylglycerophosphate (dihexadec-9-enoyl, n-C16:1) in the cytosol. Phosphatidylglycerol synthase (n-C16:1) (EC 2.7.8.5), no gene assigned.
- CDP-1,2-dihexadec-9-enoylglycerol + L-Serine → CMP + H+ + Phosphatidylserine (dihexadec-9-enoyl, n-C16:1) in the cytosol. Phosphatidylserine syntase (n-C16:1) (EC 2.7.8.8), encoded by k79_2017_12.
- H+ + Phosphatidylserine (dihexadec-9-enoyl, n-C16:1) → CO2 + Phosphatidylethanolamine (dihexadec-9enoyl, n-C16:1) in the cytosol. Phosphatidylserine decarboxylase (n-C16:1) (EC 4.1.1.65), encoded by k79_111_161.
- 1,2-Diacyl-sn-glycerol (dioctadecanoyl, n-C18:0) + ATP → ADP + H+ + 1,2-dioctadecanoyl-sn-glycerol 3-phosphate in the cytosol. Diacylglycerol kinase (n-C18:0), no gene assigned.
- CTP + H+ + 1,2-dioctadecanoyl-sn-glycerol 3-phosphate → CDP-1,2-dioctadecanoylglycerol + Diphosphate in the cytosol. CDP-diacylglycerol synthetase (n-C18:0) (EC 2.7.7.41), encoded by k79_111_160.
- CDP-1,2-dioctadecanoylglycerol + Glycerol 3-phosphate → CMP + H+ + Phosphatidylglycerophosphate (dioctadecanoyl, n-C18:0) in the cytosol. Phosphatidylglycerol synthase (n-C18:0) (EC 2.7.8.5), no gene assigned.
- 1,2-Diacyl-sn-glycerol (dioctadec-11-enoyl, n-C18:1) + ATP → ADP + H+ + 1,2-dioctadec-11-enoyl-sn-glycerol 3-phosphate in the cytosol. Diacylglycerol kinase (n-C18:1), no gene assigned.
- CTP + H+ + 1,2-dioctadec-11-enoyl-sn-glycerol 3-phosphate → CDP-1,2-dioctadec-11-enoylglycerol + Diphosphate in the cytosol. CDP-diacylglycerol synthetase (n-C18:1) (EC 2.7.7.41), encoded by k79_111_160.
- CDP-1,2-dioctadec-11-enoylglycerol + Glycerol 3-phosphate → CMP + H+ + Phosphatidylglycerophosphate (dioctadec-11-enoyl, n-C18:1) in the cytosol. Phosphatidylglycerol synthase (n-C18:1) (EC 2.7.8.5), no gene assigned.
- Sn-Glycero-3-phosphocholine + H2O → Choline + Glycerol 3-phosphate + H+ in the cytosol. Glycerophosphodiester phosphodiesterase (Glycerophosphocholine) (EC 3.1.4.2, 3.1.4.46), encoded by k79_1242_81 or k79_629_207.
- Dodecanoyl-ACP (n-C12:0ACP) + Glycerol 3-phosphate → 1-dodecanoyl-sn-glycerol 3-phosphate + Acyl carrier protein in the cytosol. Glycerol-3-phosphate acyltransferase (C12:0) (EC 2.3.1.15), encoded by k79_4324_38.
- Glycerol 3-phosphate + Cis-tetradec-7-enoyl-[acyl-carrier protein] (n-C14:1) → 1-tetradec-7-enoyl-sn-glycerol 3-phosphate + Acyl carrier protein in the cytosol. Glycerol-3-phosphate acyltransferase (C14:1) (EC 2.3.1.15), encoded by k79_4324_38.
- 1-tetradec-7-enoyl-sn-glycerol 3-phosphate + Cis-tetradec-7-enoyl-[acyl-carrier protein] (n-C14:1) → Acyl carrier protein + 1,2-ditetradec-7-enoyl-sn-glycerol 3-phosphate in the cytosol. 1-tetradec-7-enoyl-sn-glycerol 3-phosphate O-acyltransferase (n-C14:1) (EC 2.3.1.51), no gene assigned.
- Glycerol 3-phosphate + Cis-hexadec-9-enoyl-[acyl-carrier protein] (n-C16:1) → 1-hexadec-9-enoyl-sn-glycerol 3-phosphate + Acyl carrier protein in the cytosol. Glycerol-3-phosphate acyltransferase (C16:1) (EC 2.3.1.15), encoded by k79_4324_38.
- 1-hexadec-9-enoyl-sn-glycerol 3-phosphate + Cis-hexadec-9-enoyl-[acyl-carrier protein] (n-C16:1) → Acyl carrier protein + 1,2-dihexadec-9-enoyl-sn-glycerol 3-phosphate in the cytosol. 1-hexadec-7-enoyl-sn-glycerol 3-phosphate O-acyltransferase (n-C16:1) (EC 2.3.1.51), no gene assigned.
- Dihydroxyacetone phosphate + H+ + Nicotinamide adenine dinucleotide - reduced ⇌ Glycerol 3-phosphate + Nicotinamide adenine dinucleotide in the cytosol. Glycerol 3 phosphate dehydrogenase  NAD (EC 1.1.1.8, 1.1.1.94), encoded by k79_2109_76 or k79_912_6 or k79_985_1.
- Glycerol 3-phosphate + Menaquinone 7 → Dihydroxyacetone phosphate + Menaquinol 7 in the cytosol. Glycerol 3 phosphate dehydrogenase  menaquinone 7, encoded by k79_629_197.
- Glycerophosphoserine + H2O → Glycerol 3-phosphate + H+ + L-Serine in the cytosol. Glycerophosphodiester phosphodiesterase (Glycerophosphoserine) (EC 3.1.4.46), encoded by k79_629_207.
- Glycerophosphoglycerol + H2O → Glycerol 3-phosphate + Glycerol + H+ in the cytosol. Glycerophosphodiester phosphodiesterase (Glycerophosphoglycerol) (EC 3.1.4.46), encoded by k79_1242_81 or k79_629_207.
- Sn-Glycero-3-phospho-1-inositol + H2O → Glycerol 3-phosphate + H+ + Myo-Inositol in the cytosol. Glycerophosphodiester phosphodiesterase (Glycerophosphoinositol) (EC 3.1.4.44), encoded by k79_1242_81 or k79_629_207.
- 2-Acyl-sn-glycero-3-phosphoethanolamine (n-C14:1) + H2O → Sn-Glycero-3-phosphoethanolamine + H+ + Tetradecenoate (n-C14:1) in the cytosol. Lysophospholipase L2 (2-acylglycerophosphoethanolamine, n-C14:1), no gene assigned.
- Sn-Glycero-3-phosphoethanolamine + H2O → Ethanolamine + Glycerol 3-phosphate + H+ in the cytosol. Glycerophosphodiester phosphodiesterase (Glycerophosphoethanolamine) (EC 3.1.4.2, 3.1.4.46), encoded by k79_1242_81 or k79_629_207.
- 2-Acyl-sn-glycero-3-phosphoethanolamine (n-C16:1) + H2O → Sn-Glycero-3-phosphoethanolamine + H+ + Hexadecenoate (n-C16:1) in the cytosol. Lysophospholipase L2 (2-acylglycerophosphoethanolamine, n-C16:1), no gene assigned.
- H2O + Phosphatidylglycerophosphate (didodecanoyl, n-C12:0) → Phosphatidylglycerol (didodecanoyl, n-C12:0) + Phosphate in the periplasm. Phosphatidylglycerol phosphate phosphatase (periplasm, n-C14:0) (EC 3.1.3.27), no gene assigned.
- 2 Phosphatidylglycerol (didodecanoyl, n-C12:0) ⇌ Cardiolipin (tetradodecanoyl, n-C12:0) + Glycerol in the periplasm. Cardiolipin synthase (periplasmic, n-C12:0), encoded by k79_4145_4 or k79_629_193.
- Cardiolipin (tetradodecanoyl, n-C12:0) + H2O → H+ + 1,2-didodecanoyl-sn-glycerol 3-phosphate + Phosphatidylglycerol (didodecanoyl, n-C12:0) in the periplasm. Cardiolipin hydrolase (periplasm, n-C12:0), no gene assigned.
- H2O + 1,2-didodecanoyl-sn-glycerol 3-phosphate → 1-dodecanoyl-sn-glycerol 3-phosphate + Dodecanoate (n-C12:0) + H+ in the periplasm. Phospholipase A2 (phosphatidate, n-C12:0) (periplasm) (EC 3.1.1.4), no gene assigned.
- 1-dodecanoyl-sn-glycerol 3-phosphate + H2O → Dodecanoate (n-C12:0) + Glycerol 3-phosphate + H+ in the periplasm. Lysophospholipase L1 (2-acylglycerophosphotidate, n-C12:0) (periplasm) (EC 3.1.1.5), no gene assigned.
- H2O + Phosphatidylglycerol (didodecanoyl, n-C12:0) → 2-Acyl-sn-glycero-3-phosphoglycerol (n-C12:0) + Dodecanoate (n-C12:0) + H+ in the periplasm. Phospholipase A1 (phosphatidylglycerol, n-C12:0) (periplasm), no gene assigned.
- 2 Phosphatidylglycerol (ditetradecanoyl, n-C14:0) ⇌ Cardiolipin (tetratetradecanoyl, n-C14:0) + Glycerol in the periplasm. Cardiolipin synthase (periplasmic, n-C14:0), encoded by k79_4145_4 or k79_629_193.
- Cardiolipin (tetratetradecanoyl, n-C14:0) + H2O → H+ + 1,2-ditetradecanoyl-sn-glycerol 3-phosphate + Phosphatidylglycerol (ditetradecanoyl, n-C14:0) in the periplasm. Cardiolipin hydrolase (periplasm, n-C14:0), no gene assigned.
- H2O + 1,2-ditetradecanoyl-sn-glycerol 3-phosphate → 1,2-Diacyl-sn-glycerol (ditetradecanoyl, n-C14:0) + Phosphate in the periplasm. Phosphatidate phosphatase (periplasmic, n-C14:0), no gene assigned.
- H2O + Phosphatidylglycerol (ditetradecanoyl, n-C14:0) → 2-Acyl-sn-glycero-3-phosphoglycerol (n-C14:0) + H+ + Tetradecanoate (n-C14:0) in the periplasm. Phospholipase A1 (phosphatidylglycerol, n-C14:0) (periplasm), no gene assigned.
- 2 Phosphatidylglycerol (ditetradec-7-enoyl, n-C14:1) ⇌ Cardiolipin (tetratetradec-7-enoyl, n-C14:1) + Glycerol in the periplasm. Cardiolipin synthase (periplasmic, n-C14:1), encoded by k79_4145_4 or k79_629_193.
- Cardiolipin (tetratetradec-7-enoyl, n-C14:1) + H2O → H+ + 1,2-ditetradec-7-enoyl-sn-glycerol 3-phosphate + Phosphatidylglycerol (ditetradec-7-enoyl, n-C14:1) in the periplasm. Cardiolipin hydrolase (periplasm, n-C14:1), no gene assigned.
- H2O + 1,2-ditetradec-7-enoyl-sn-glycerol 3-phosphate → 1,2-Diacyl-sn-glycerol (ditetradec-7-enoyl, n-C14:1) + Phosphate in the periplasm. Phosphatidate phosphatase (periplasmic, n-C14:1), no gene assigned.
- H2O + Phosphatidylglycerol (ditetradec-7-enoyl, n-C14:1) → 2-Acyl-sn-glycero-3-phosphoglycerol (n-C14:1) + H+ + Tetradecenoate (n-C14:1) in the periplasm. Phospholipase A1 (phosphatidylglycerol, n-C14:1) (periplasm), no gene assigned.
- 2 Phosphatidylglycerol (dihexadecanoyl, n-C16:0) ⇌ Cardiolipin (tetrahexadecanoyl, n-C16:0) + Glycerol in the periplasm. Cardiolipin synthase (periplasmic, n-C16:0), encoded by k79_4145_4 or k79_629_193.
- Cardiolipin (tetrahexadecanoyl, n-C16:0) + H2O → H+ + 1,2-dihexadecanoyl-sn-glycerol 3-phosphate + Phosphatidylglycerol (dihexadecanoyl, n-C16:0) in the periplasm. Cardiolipin hydrolase (periplasm, n-C16:0), no gene assigned.
- H2O + 1,2-dihexadecanoyl-sn-glycerol 3-phosphate → 1,2-Diacyl-sn-glycerol (dihexadecanoyl, n-C16:0) + Phosphate in the periplasm. Phosphatidate phosphatase (periplasmic, n-C16:0) (EC 3.1.3.4), no gene assigned.
- H2O + Phosphatidylglycerol (dihexadecanoyl, n-C16:0) → 2-Acyl-sn-glycero-3-phosphoglycerol (n-C16:0) + H+ + Hexadecanoate (n-C16:0) in the periplasm. Phospholipase A1 (phosphatidylglycerol, n-C16:0) (periplasm), no gene assigned.
- 2 Phosphatidylglycerol (dihexadec-9-enoyl, n-C16:1) ⇌ Cardiolipin (tetrahexadec-9-enoyl, n-C16:1) + Glycerol in the periplasm. Cardiolipin synthase (periplasmic, n-C16:1), encoded by k79_4145_4 or k79_629_193.
- Cardiolipin (tetrahexadec-9-enoyl, n-C16:1) + H2O → H+ + 1,2-dihexadec-9-enoyl-sn-glycerol 3-phosphate + Phosphatidylglycerol (dihexadec-9-enoyl, n-C16:1) in the periplasm. Cardiolipin hydrolase (periplasm, n-C16:1), no gene assigned.
- H2O + 1,2-dihexadec-9-enoyl-sn-glycerol 3-phosphate → 1,2-Diacyl-sn-glycerol (dihexadec-9-enoyl, n-C16:1) + Phosphate in the periplasm. Phosphatidate phosphatase (periplasmic, n-C16:1), no gene assigned.
- H2O + Phosphatidylglycerol (dihexadec-9-enoyl, n-C16:1) → 2-Acyl-sn-glycero-3-phosphoglycerol (n-C16:1) + H+ + Hexadecenoate (n-C16:1) in the periplasm. Phospholipase A1 (phosphatidylglycerol, n-C16:1) (periplasm), no gene assigned.
- 2 Phosphatidylglycerol (dioctadecanoyl, n-C18:0) ⇌ Cardiolipin (tetraoctadecanoyl, n-C18:0) + Glycerol in the periplasm. Cardiolipin synthase (periplasmic, n-C18:0), encoded by k79_4145_4 or k79_629_193.
- Cardiolipin (tetraoctadecanoyl, n-C18:0) + H2O → H+ + 1,2-dioctadecanoyl-sn-glycerol 3-phosphate + Phosphatidylglycerol (dioctadecanoyl, n-C18:0) in the periplasm. Cardiolipin hydrolase (periplasm, n-C18:0), no gene assigned.
- H2O + 1,2-dioctadecanoyl-sn-glycerol 3-phosphate → 1,2-Diacyl-sn-glycerol (dioctadecanoyl, n-C18:0) + Phosphate in the periplasm. Phosphatidate phosphatase (periplasmic, n-C18:0), no gene assigned.
- H2O + Phosphatidylglycerol (dioctadecanoyl, n-C18:0) → 2-Acyl-sn-glycero-3-phosphoglycerol (n-C18:0) + H+ + Octadecanoate (n-C18:0) in the periplasm. Phospholipase A1 (phosphatidylglycerol, n-C18:0) (periplasm), no gene assigned.
- 2 Phosphatidylglycerol (dioctadec-11-enoyl, n-C18:1) ⇌ Cardiolipin (tetraoctadec-11-enoyl, n-C18:1) + Glycerol in the periplasm. Cardiolipin synthase (periplasmic, n-C18:1), encoded by k79_4145_4 or k79_629_193.
- Cardiolipin (tetraoctadec-11-enoyl, n-C18:1) + H2O → H+ + 1,2-dioctadec-11-enoyl-sn-glycerol 3-phosphate + Phosphatidylglycerol (dioctadec-11-enoyl, n-C18:1) in the periplasm. Cardiolipin hydrolase (periplasm, n-C18:1), no gene assigned.
- H2O + 1,2-dioctadec-11-enoyl-sn-glycerol 3-phosphate → 1,2-Diacyl-sn-glycerol (dioctadec-11-enoyl, n-C18:1) + Phosphate in the periplasm. Phosphatidate phosphatase (periplasmic, n-C18:1), no gene assigned.
- H2O + Phosphatidylglycerol (dioctadec-11-enoyl, n-C18:1) → 2-Acyl-sn-glycero-3-phosphoglycerol (n-C18:1) + H+ + Octadecenoate (n-C18:1) in the periplasm. Phospholipase A1 (phosphatidylglycerol, n-C18:1) (periplasm), no gene assigned.
- H2O + Phosphatidylglycerophosphate (ditetradecanoyl, n-C14:0) → Phosphatidylglycerol (ditetradecanoyl, n-C14:0) + Phosphate in the periplasm. Phosphatidylglycerol phosphate phosphatase (periplasm, n-C14:0), no gene assigned.
- H2O + Phosphatidylglycerophosphate (ditetradec-7-enoyl, n-C14:1) → Phosphatidylglycerol (ditetradec-7-enoyl, n-C14:1) + Phosphate in the periplasm. Phosphatidylglycerol phosphate phosphatase (periplasm, n-C14:1), no gene assigned.
- H2O + Phosphatidylglycerophosphate (dihexadecanoyl, n-C16:0) → Phosphatidylglycerol (dihexadecanoyl, n-C16:0) + Phosphate in the periplasm. Phosphatidylglycerol phosphate phosphatase (periplasm, n-C16:0) (EC 3.1.3.27), no gene assigned.
- H2O + Phosphatidylglycerophosphate (dihexadec-9-enoyl, n-C16:1) → Phosphatidylglycerol (dihexadec-9-enoyl, n-C16:1) + Phosphate in the periplasm. Phosphatidylglycerol phosphate phosphatase (periplasm, n-C16:1) (EC 3.1.3.27), no gene assigned.
- H2O + Phosphatidylglycerophosphate (dioctadecanoyl, n-C18:0) → Phosphatidylglycerol (dioctadecanoyl, n-C18:0) + Phosphate in the periplasm. Phosphatidylglycerol phosphate phosphatase (periplasm, n-C18:0) (EC 3.1.3.27), no gene assigned.
- H2O + Phosphatidylglycerophosphate (dioctadec-11-enoyl, n-C18:1) → Phosphatidylglycerol (dioctadec-11-enoyl, n-C18:1) + Phosphate in the periplasm. Phosphatidylglycerol phosphate phosphatase (periplasm, n-C18:1) (EC 3.1.3.27), no gene assigned.
- H2O + Phosphatidylethanolamine (didodecanoyl, n-C12:0) → 2-Acyl-sn-glycero-3-phosphoethanolamine (n-C12:0) + Dodecanoate (n-C12:0) + H+ in the periplasm. Phospholipase A1 (phosphatidylethanolamine, n-C12:0) (periplasm), no gene assigned.
- H2O + Phosphatidylethanolamine (ditetradecanoyl, n-C14:0) → 2-Acyl-sn-glycero-3-phosphoethanolamine (n-C14:0) + H+ + Tetradecanoate (n-C14:0) in the periplasm. Phospholipase A1 (phosphatidylethanolamine, n-C14:0) (periplasm), no gene assigned.
- H2O + Phosphatidylethanolamine (ditetradec-7-enoyl, n-C14:1) → 2-Acyl-sn-glycero-3-phosphoethanolamine (n-C14:1) + H+ + Tetradecenoate (n-C14:1) in the periplasm. Phospholipase A1 (phosphatidylethanolamine, n-C14:1) (periplasm), no gene assigned.
- H2O + Phosphatidylethanolamine (dihexadecanoyl, n-C16:0) → 2-Acyl-sn-glycero-3-phosphoethanolamine (n-C16:0) + H+ + Hexadecanoate (n-C16:0) in the periplasm. Phospholipase A1 (phosphatidylethanolamine, n-C16:0) (periplasm) (EC 3.1.1.32), no gene assigned.
- H2O + Phosphatidylethanolamine (dihexadec-9enoyl, n-C16:1) → 2-Acyl-sn-glycero-3-phosphoethanolamine (n-C16:1) + H+ + Hexadecenoate (n-C16:1) in the periplasm. Phospholipase A1 (phosphatidylethanolamine, n-C16:1) (periplasm), no gene assigned.
- H2O + Phosphatidylethanolamine (dioctadecanoyl, n-C18:0) → 2-Acyl-sn-glycero-3-phosphoethanolamine (n-C18:0) + H+ + Octadecanoate (n-C18:0) in the periplasm. Phospholipase A1 (phosphatidylethanolamine, n-C18:0) (periplasm) (EC 3.1.1.32), no gene assigned.
- H2O + Phosphatidylethanolamine (dioctadec-11-enoyl, n-C18:1) → 2-Acyl-sn-glycero-3-phosphoethanolamine (n-C18:1) + H+ + Vaccenic acid in the periplasm. Phospholipase A1  phosphatidylethanolamine  n C181   periplasm, no gene assigned.
- H2O + Phosphatidylethanolamine (didodecanoyl, n-C12:0) → 1-Acyl-sn-glycero-3-phosphoethanolamine (n-C12:0) + Dodecanoate (n-C12:0) + H+ in the periplasm. Phospholipase A2 (phosphatidylethanolamine, n-C12:0) (periplasm), no gene assigned.
- 1-Acyl-sn-glycero-3-phosphoethanolamine (n-C12:0) + H2O → Dodecanoate (n-C12:0) + Sn-Glycero-3-phosphoethanolamine + H+ in the periplasm. Lysophospholipase L1 (2-acylglycerophosphoethanolamine, n-C12:0) (periplasm), no gene assigned.
- 5 H+ + 3 Nicotinamide adenine dinucleotide - reduced + Sulfite → 3 H2O + Hydrogen sulfide + 3 Nicotinamide adenine dinucleotide in the cytosol. Sulfite reductase, encoded by k79_2318_1 and k79_2318_2.

Subsystem: Glycerophospholipid metabolism